KBase model GCF_000024845.1: Streptomycin biosynthesis
Organism: Rhodothermus marinus DSM 4252
6 reactions and 9 genes.
The model file names no subsystems; reactions are grouped by the subsystem or pathway that their identifiers have in BiGG, VMH, KEGG or MetaCyc, so a group may be only a fragment of its pathway.

- Glucose-1-phosphate + TTP ⇌ PPi + dTDPglucose in the cytosol. dTTP:alpha-D-glucose-1-phosphate thymidylyltransferase (EC 2.7.7.24), encoded by RMAR_RS03650 and RMAR_RS06740 and RMAR_RS11850.
- dTDPglucose → H2O + dTDP-4-oxo-6-deoxy-D-glucose in the cytosol. dTDPglucose 4,6-hydro-lyase (EC 4.2.1.46), encoded by RMAR_RS06735 and RMAR_RS05655.
- dTDP-4-oxo-6-deoxy-D-glucose ⇌ dTDP-4-oxo-L-rhamnose in the cytosol. dTDP-4-dehydro-6-deoxy-D-glucose 3,5-epimerase (EC 5.1.3.13), encoded by RMAR_RS06745.
- NADP + dTDP-rhamnose ⇌ NADPH + H+ + dTDP-4-oxo-L-rhamnose in the cytosol. dTDP-6-deoxy-L-mannose:NADP+ 4-oxidoreductase (EC 1.1.1.133), encoded by RMAR_RS09795.
- H2O + Inositol 3-phosphate → Phosphate + L-Inositol in the cytosol. 1D-myo-Inositol 3-phosphate phosphohydrolase (EC 3.1.3.25), encoded by RMAR_RS01945.
- ATP + D-Glucose ⇌ ADP + H+ + D-glucose-6-phosphate in the cytosol. ATP:D-glucose 6-phosphotransferase (EC 2.7.1.1, 2.7.1.2), encoded by RMAR_RS08405.

Genes: RMAR_RS06745, RMAR_RS06735, RMAR_RS05655, RMAR_RS03650, RMAR_RS06740, RMAR_RS11850, RMAR_RS01945, RMAR_RS08405, RMAR_RS09795